# Phosphonate and phosphinate metabolism - Streptomyces sp. ICC1
KEGG pathway stii00440
Organism: Streptomyces sp. ICC1 (Prokaryotes > Bacteria > Actinomycetota > Streptomyces)
Projected from a reference pathway through KEGG orthologs, so not all of it need apply to this organism.
Only part of this genome's gene assignments is listed here.
Class: Metabolism > Metabolism of other amino acids

[Reactions]
- N-Monomethyl-2-aminoethylphosphonate => Phosphonoacetaldehyde. N-Monomethyl-2-aminoethylphosphonate + Oxygen + H2O <=> Phosphonoacetaldehyde + Methylamine + Hydrogen peroxide (R13384, EC 1.5.3.27). Catalysed by 2-(methylaminoethyl)phosphonate oxidase: DRB96_39370.
- 2-Aminoethylphosphonate => Phosphonoacetaldehyde. 2-Aminoethylphosphonate + Oxygen + H2O <=> Phosphonoacetaldehyde + Ammonia + Hydrogen peroxide (R13389, EC 1.5.3.27). Catalysed by 2-(methylaminoethyl)phosphonate oxidase: DRB96_39370.
